One subsystem of 868_or_mb1_mdr_rdr_dp_mb2_lib_bz_fix (JorgeAEP/JorgeEspejel_MasterThesis), a genome-scale metabolic model of an organism or community that the file does not name: 11 reactions and 15 genes.
The model file names no subsystems; reactions are grouped by the subsystem or pathway that their identifiers have in BiGG, VMH, KEGG or MetaCyc, so a group may be only a fragment of its pathway.

- L-Arginine [extracellular space] + ATP [cytosol] + H2O [cytosol] -> ADP [cytosol] + L-Arginine [cytosol] + H+ [cytosol] + Phosphate [cytosol]. L-arginine transport via ABC system (EC 3.6.3.21), encoded by NCJNGA_01359 or NCJNGA_05124 or (NCJNGA_00841 and NCJNGA_05122). Rhea 29879, 29880; MetaNetX MNXR95952.
- L-Asparagine [extracellular space] + ATP [cytosol] + H2O [cytosol] -> ADP [cytosol] + L-Asparagine [cytosol] + H+ [cytosol] + Phosphate [cytosol]. L-asparagine transport via ABC system, encoded by NCJNGA_01359 or NCJNGA_05124. MetaNetX MNXR96065.
- ATP [cytosol] + Glycine [extracellular space] + H2O [cytosol] -> ADP [cytosol] + Glycine [cytosol] + H+ [cytosol] + Phosphate [cytosol]. Glycine transport via ABC system, encoded by NCJNGA_01359 or NCJNGA_05124. MetaNetX MNXR100367.
- ATP [cytosol] + H2O [cytosol] + L-Lysine [extracellular space] -> ADP [cytosol] + H+ [cytosol] + L-Lysine [cytosol] + Phosphate [cytosol]. L-lysine transport via ABC system (EC 3.6.3.21), encoded by NCJNGA_01359 or NCJNGA_02908 or NCJNGA_05124. Rhea 29887, 29888; MetaNetX MNXR101265.
- ATP [cytosol] + H2O [cytosol] + Sodium [extracellular space] -> ADP [cytosol] + H+ [cytosol] + Sodium [cytosol] + Phosphate [cytosol]. NAabc, encoded by NCJNGA_01483 or NCJNGA_02008.
- ATP [cytosol] + H2O [cytosol] + Nitrate [extracellular space] -> ADP [cytosol] + H+ [cytosol] + Nitrate [cytosol] + Phosphate [cytosol]. NO3abc, encoded by NCJNGA_01018 or NCJNGA_03149 or NCJNGA_04638.
- ATP [cytosol] + H2O [cytosol] + L-Phenylalanine [extracellular space] -> ADP [cytosol] + H+ [cytosol] + L-Phenylalanine [cytosol] + Phosphate [cytosol]. PHEabc, encoded by NCJNGA_01359 or NCJNGA_05124.
- ATP [cytosol] + H2O [cytosol] + L-Serine [extracellular space] -> ADP [cytosol] + H+ [cytosol] + Phosphate [cytosol] + L-Serine [cytosol]. L-serine transport via ABC system, encoded by NCJNGA_01359 or NCJNGA_05124. MetaNetX MNXR104351.
- ATP [cytosol] + H2O [cytosol] + L-Threonine [extracellular space] -> ADP [cytosol] + H+ [cytosol] + Phosphate [cytosol] + L-Threonine [cytosol]. L-threonine transport via ABC system, encoded by NCJNGA_01359 or NCJNGA_05124 or (NCJNGA_01542 and NCJNGA_01545 and NCJNGA_03676 and NCJNGA_03677 and NCJNGA_03679). MetaNetX MNXR104849.
- ATP [cytosol] + H2O [cytosol] + L-Tryptophan [extracellular space] -> ADP [cytosol] + H+ [cytosol] + Phosphate [cytosol] + L-Tryptophan [cytosol]. TRPabc, encoded by NCJNGA_01359 or NCJNGA_05124.
- ATP [cytosol] + H2O [cytosol] + L-Tyrosine [extracellular space] -> ADP [cytosol] + H+ [cytosol] + Phosphate [cytosol] + L-Tyrosine [cytosol]. TYRabc, encoded by NCJNGA_01359 or NCJNGA_05124.

Subsystem: ATP-driven transport